888828.3 (emmamglass/ProbioticsAndWomensHealth): Fatty acid biosynthesis
Organism: Haemophilus parainfluenzae ATCC 33392
42 reactions and 22 genes.
The model file names no subsystems; reactions are grouped by the subsystem or pathway that their identifiers have in BiGG, VMH, KEGG or MetaCyc, so a group may be only a fragment of its pathway.
The model names genes by KEGG entries, such as hpr:PARA_08880. These are probably homologs, not this organism's own genes.

1. ACCOACr (rxn38011_c), EC 6.4.1.2
   ATP + Acetyl-CoA + H2CO3 -> Malonyl-CoA + ADP + Phosphate + H+  (cytosol)
   Genes: hpr:PARA_08880 or hpr:PARA_18530 or hpr:PARA_10620 or hpr:PARA_08890

2. FabD (rxn30156_c), EC 2.3.1.39, 2.3.1.85, 2.3.1.86
   H+ + Malonyl-CoA + ACP <-> CoA + Malonyl-acyl-carrierprotein-  (cytosol)
   Genes: hpr:PARA_02470

3. 3-oxo-hexanoyl-[acyl-carrier protein] synthase (rxn38482_c), EC 2.3.1.179, 2.3.1.180, 2.3.1.41
   Butyryl-ACP + Malonyl-acyl-carrierprotein- <-> CO2 + 3-Oxohexanoyl-[acp] + ACP  (cytosol)
   Genes: dvn:HQ394_00695 or hpr:PARA_14590 or mfla:GO485_08230 or aok:A3BBH6_12050 or aaz:ADJ80_01450 or aseg:NCTC10977_00673 or aseg:NCTC10977_00676

4. 3-Hydroxyhexanoyl-[Acyl-Carrier Protein] Reductase (rxn38484_c), EC 1.1.1.100, 2.3.1.85, 2.3.1.86
   D-3-Hydroxyhexanoyl-[acp] + NADP <-> NADPH + 3-Oxohexanoyl-[acp]  (cytosol)
   Genes: hpr:PARA_02460 or aan:D7S_01338

5. 3-oxoacyl-[acyl-carrier-protein] synthase (rxn31276_c), EC 2.3.1.179, 2.3.1.180, 2.3.1.41
   Myristoyl-ACP + Malonyl-acyl-carrierprotein- <-> 3-oxohexadecanoyl-acp + CO2 + ACP  (cytosol)
   Genes: dvn:HQ394_00695 or hpr:PARA_14590 or mfla:GO485_08230 or aok:A3BBH6_12050 or aaz:ADJ80_01450 or aseg:NCTC10977_00673 or aseg:NCTC10977_00676

6. (3R)-3-Hydroxypalmitoyl-[acyl-carrier-protein]:NADP+ oxidoreductase (rxn31257_c), EC 1.1.1.100, 2.3.1.85, 2.3.1.86
   R-3-hydroxypalmitoyl-acyl-carrierprotein- + NADP + 2 H+ <-> NADPH + 3-oxohexadecanoyl-acp  (cytosol)
   Genes: hpr:PARA_02460 or aan:D7S_01338

7. 3-oxo-decanoyl-[acyl-carrier protein] synthase (rxn38486_c), EC 2.3.1.179, 2.3.1.180, 2.3.1.41
   Octanoyl-ACP + Malonyl-acyl-carrierprotein- <-> 3-oxodecanoyl-acp + CO2 + ACP  (cytosol)
   Genes: dvn:HQ394_00695 or hpr:PARA_14590 or mfla:GO485_08230 or aok:A3BBH6_12050 or aaz:ADJ80_01450 or aseg:NCTC10977_00673 or aseg:NCTC10977_00676

8. (3R)-3-Hydroxydecanoyl-[acyl-carrier-protein]:NADP+ oxidoreductase (rxn31255_c), EC 1.1.1.100, 2.3.1.85, 2.3.1.86
   (R)-3-Hydroxydecanoyl-[acyl-carrier protein] + NADP <-> NADPH + H+ + 3-oxodecanoyl-acp  (cytosol)
   Genes: hpr:PARA_02460 or aan:D7S_01338

9. Beta-Ketoacyl-Acp Synthetase (rxn38490_c), EC 2.3.1.179, 2.3.1.180, 2.3.1.41
   Dodecanoyl-ACP + Malonyl-acyl-carrierprotein- <-> 3-oxotetradecanoyl-acp + CO2 + ACP  (cytosol)
   Genes: dvn:HQ394_00695 or hpr:PARA_14590 or mfla:GO485_08230 or aok:A3BBH6_12050 or aaz:ADJ80_01450 or aseg:NCTC10977_00673 or aseg:NCTC10977_00676

10. 3-Oxo-Meristoyl-[Acyl-Carrier Protein] Reductase (rxn38492_c), EC 1.1.1.100, 2.3.1.85, 2.3.1.86
   NADP + HMA <-> NADPH + 3-oxotetradecanoyl-acp  (cytosol)
   Genes: hpr:PARA_02460 or aan:D7S_01338

11. 3-oxo-octanoyl-[acyl-carrier protein] synthase (rxn38485_c), EC 2.3.1.179, 2.3.1.180, 2.3.1.41
   Hexanoyl-ACP + H+ + Malonyl-acyl-carrierprotein- <-> 3-oxooctanoyl-acp + CO2 + ACP  (cytosol)
   Genes: dvn:HQ394_00695 or hpr:PARA_14590 or mfla:GO485_08230 or aok:A3BBH6_12050 or aaz:ADJ80_01450 or aseg:NCTC10977_00673 or aseg:NCTC10977_00676

12. (3R)-3-Hydroxyoctanoyl-[acyl-carrier-protein]:NADP+ oxidoreductase (rxn31256_c), EC 1.1.1.100, 2.3.1.85, 2.3.1.86
   (R)-3-Hydroxyoctanoyl-[acyl-carrier protein] + NADP <-> NADPH + H+ + 3-oxooctanoyl-acp  (cytosol)
   Genes: hpr:PARA_02460 or aan:D7S_01338

13. Acetoacetyl-[Acyl-Carrier Protein] Synthase (rxn37965_c), EC 2.3.1.179, 2.3.1.180, 2.3.1.41
   Acetyl-ACP + Malonyl-acyl-carrierprotein- <-> Acetoacetyl-ACP + CO2 + ACP  (cytosol)
   Genes: dvn:HQ394_00695 or hpr:PARA_14590 or mfla:GO485_08230 or aok:A3BBH6_12050 or aaz:ADJ80_01450 or aseg:NCTC10977_00673 or aseg:NCTC10977_00676

14. (3R)-3-Hydroxybutanoyl-[acyl-carrier protein]:NADP+ oxidoreductase (rxn31254_c), EC 1.1.1.100, 2.3.1.85, 2.3.1.86
   (R)-3-Hydroxybutanoyl-[acyl-carrier protein] + NADP <-> NADPH + Acetoacetyl-ACP  (cytosol)
   Genes: hpr:PARA_02460 or aan:D7S_01338

15. 3-oxo-dodecanoyl-[acyl-carrier protein] synthase (rxn38487_c), EC 2.3.1.179, 2.3.1.180, 2.3.1.41
   Decanoyl-ACP + Malonyl-acyl-carrierprotein- <-> 3-oxododecanoyl-acp + CO2 + ACP  (cytosol)
   Genes: dvn:HQ394_00695 or hpr:PARA_14590 or mfla:GO485_08230 or aok:A3BBH6_12050 or aaz:ADJ80_01450 or aseg:NCTC10977_00673 or aseg:NCTC10977_00676

16. 3-Oxo-Dodecanoyl-[Acyl-Carrier Protein] Reductase (rxn38489_c), EC 1.1.1.100, 2.3.1.85, 2.3.1.86
   D-3-Hydroxydodecanoyl-[acp] + NADP <-> NADPH + 3-oxododecanoyl-acp  (cytosol)
   Genes: hpr:PARA_02460 or aan:D7S_01338

17. 3-Oxoacyl-[Acyl-Carrier-Protein] Synthase Homolog (rxn30096_c), EC 2.3.1.-, 2.3.1.179, 2.3.1.41
   hexadecanoyl-acp + H+ + Malonyl-acyl-carrierprotein- <-> 3-Oxostearoyl-[acp] + CO2 + ACP  (cytosol)
   Genes: dvn:HQ394_00695 or hpr:PARA_14590 or mfla:GO485_08230 or aok:A3BBH6_12050 or aaz:ADJ80_01450 or aseg:NCTC10977_00673 or aseg:NCTC10977_00676

18. Acetyl-Coa Acp Transacylase (rxn30336_c), EC 2.3.1.179, 2.3.1.180, 2.3.1.38
   Acetyl-CoA + ACP <-> CoA + Acetyl-ACP  (cytosol)

19. Oleoyl-[Acyl-Carrier-Protein] Hydrolase (rxn31328_c), EC 2.3.1.85, 3.1.2.14
   H2O + hexadecanoyl-acp <-> Palmitate + ACP  (cytosol)

20. Acyl-Coenzyme A Ligase (rxn37337_c), EC 6.2.1.3
   CoA + Palmitate + ATP -> Palmitoyl-CoA + PPi + AMP + H+  (cytosol)
   Genes: hpr:PARA_00020 or dsa:Desal_0521 or hpr:PARA_17270 or bgm:CAL15_20670 or pll:I858_001160

21. C-acyltransferase(decarboxylating, oxoacyl- and enoyl-reducing) (rxn31275_c), EC 1.3.1.9, 2.3.1.86
   NAD + Myristoyl-ACP <-> (2E)-Tetradecenoyl-[acp] + NADH + 2 H+  (cytosol)
   Genes: hpr:PARA_18890

22. C-acyltransferase(decarboxylating, oxoacyl- and enoyl-reducing and (rxn30116_c), EC 1.3.1.10, 2.3.1.85
   NADP + Myristoyl-ACP <-> NADPH + 2 H+ + (2E)-Tetradecenoyl-[acp]  (cytosol)
   Genes: hpr:PARA_18890

23. Fatty-Acid Synthase (rxn31326_c), EC 2.3.1.85, 2.3.1.86, 4.2.1.59
   HMA <-> H2O + (2E)-Tetradecenoyl-[acp]  (cytosol)
   Genes: hpr:PARA_16080 or hpr:PARA_10190

24. Fatty-Acid Synthase (rxn31323_c), EC 2.3.1.85, 2.3.1.86, 4.2.1.58
   (R)-3-Hydroxyoctanoyl-[acyl-carrier protein] <-> H2O + (2E)-Octenoyl-[acp]  (cytosol)
   Genes: hpr:PARA_16080 or hpr:PARA_10190

25. Enoyl-[Acyl-Carrier-Protein] Reductase (Nadph) (N-C8:0) (rxn34718_c), EC 1.3.1.10, 1.3.1.39, 2.3.1.85
   (2E)-Octenoyl-[acp] + NADPH + H+ <-> NADP + Octanoyl-ACP  (cytosol)
   Genes: hpr:PARA_18890

26. Trans Oct-2-Enoyl-[Acp] Reductase (rxn25746_c), EC 1.3.1.9, 2.3.1.86
   NAD + Octanoyl-ACP <-> NADH + H+ + (2E)-Octenoyl-[acp]  (cytosol)
   Genes: hpr:PARA_18890

27. Fatty-Acid Synthase (rxn31322_c), EC 2.3.1.85, 2.3.1.86, 4.2.1.58
   D-3-Hydroxyhexanoyl-[acp] <-> H2O + (2E)-Hexenoyl-[acp]  (cytosol)
   Genes: hpr:PARA_16080 or hpr:PARA_10190

28. Enoyl-[Acyl-Carrier-Protein] Reductase (Nadph) (N-C6:0) (rxn34717_c), EC 1.3.1.10, 1.3.1.39, 2.3.1.85
   (2E)-Hexenoyl-[acp] + NADPH + H+ <-> NADP + Hexanoyl-ACP  (cytosol)
   Genes: hpr:PARA_18890

29. Trans Hex-2-Enoyl-[Acp]-Reductase (rxn25745_c), EC 1.3.1.9, 2.3.1.86
   NAD + Hexanoyl-ACP <-> NADH + H+ + (2E)-Hexenoyl-[acp]  (cytosol)
   Genes: hpr:PARA_18890

30. Fatty-Acid Synthase (rxn31324_c), EC 2.3.1.85, 2.3.1.86, 4.2.1.58
   (R)-3-Hydroxydecanoyl-[acyl-carrier protein] <-> H2O + H+ + (2E)-Decenoyl-[acp]  (cytosol)
   Genes: hpr:PARA_16080 or hpr:PARA_10190

31. 2enoyl-acp reductase (c10:0) (rxn31272_c), EC 1.3.1.9, 2.3.1.86
   NAD + Decanoyl-ACP <-> (2E)-Decenoyl-[acp] + NADH + 2 H+  (cytosol)
   Genes: hpr:PARA_18890

32. Enoyl-[Acyl-Carrier-Protein] Reductase (Nadph) (N-C10:0) (rxn34709_c), EC 1.3.1.10, 2.3.1.85
   NADPH + 2 H+ + (2E)-Decenoyl-[acp] <-> NADP + Decanoyl-ACP  (cytosol)
   Genes: hpr:PARA_18890

33. decenoyl-[acyl-carrier-protein] delta2-trans-delta3-cis-isomerase (rxn07455_c), EC 5.3.3.14
   (2E)-Decenoyl-[acp] <-> cis-3-Decenoyl-[acyl-carrier protein]  (cytosol)
   Genes: hpr:PARA_16080

34. Crotonoyl-[Acyl-Carrier-Protein] Hydratase (rxn31321_c), EC 4.2.1.58
   (R)-3-Hydroxybutanoyl-[acyl-carrier protein] <-> H2O + But-2-enoyl-[acyl-carrier protein]  (cytosol)
   Genes: hpr:PARA_16080 or hpr:PARA_10190

35. 2enoyl-acp reductase (c4:0) (rxn31253_c), EC 1.3.1.9, 2.3.1.86
   NAD + Butyryl-ACP <-> But-2-enoyl-[acyl-carrier protein] + NADH + 2 H+  (cytosol)
   Genes: hpr:PARA_18890

36. Enoyl-[Acyl-Carrier-Protein] Reductase (Nadph) (N-C4:0) (rxn34716_c), EC 1.3.1.10
   NADPH + 2 H+ + But-2-enoyl-[acyl-carrier protein] <-> NADP + Butyryl-ACP  (cytosol)
   Genes: hpr:PARA_18890

37. Fatty-Acid Synthase (rxn31325_c), EC 2.3.1.85, 2.3.1.86, 4.2.1.58
   D-3-Hydroxydodecanoyl-[acp] <-> H2O + (2E)-Dodecenoyl-[acp]  (cytosol)
   Genes: hpr:PARA_16080 or hpr:PARA_10190

38. Trans Dodec-2-Enoyl-[Acp] Reductase (rxn25749_c), EC 1.3.1.9, 2.3.1.86
   NAD + Dodecanoyl-ACP <-> (2E)-Dodecenoyl-[acp] + NADH + 2 H+  (cytosol)
   Genes: hpr:PARA_18890

39. Enoyl-[Acyl-Carrier-Protein] Reductase (Nadph) (N-C12:0) (rxn34710_c), EC 1.3.1.10, 1.3.1.39, 2.3.1.85
   NADPH + 2 H+ + (2E)-Dodecenoyl-[acp] <-> NADP + Dodecanoyl-ACP  (cytosol)
   Genes: hpr:PARA_18890

40. Fatty-Acid Synthase (rxn31327_c), EC 2.3.1.85, 2.3.1.86, 4.2.1.61
   2 H+ + R-3-hydroxypalmitoyl-acyl-carrierprotein- <-> H2O + (2E)-Hexadecenoyl-[acp]  (cytosol)
   Genes: hpr:PARA_16080 or hpr:PARA_10190

41. Hexadecanoyl-[Acyl-Carrier Protein:Malonyl-Coa (rxn31887_c), EC 1.3.1.10, 2.3.1.85
   (2E)-Hexadecenoyl-[acp] + NADPH + H+ <-> NADP + hexadecanoyl-acp  (cytosol)
   Genes: hpr:PARA_18890

42. 2enoyl-acp reductase (c16:0) (rxn31277_c), EC 1.3.1.9, 2.3.1.86
   NAD + hexadecanoyl-acp <-> NADH + H+ + (2E)-Hexadecenoyl-[acp]  (cytosol)
   Genes: hpr:PARA_18890

Genes: dvn:HQ394_00695, hpr:PARA_14590, mfla:GO485_08230, aok:A3BBH6_12050, aaz:ADJ80_01450, aseg:NCTC10977_00673, aseg:NCTC10977_00676, hpr:PARA_00020, dsa:Desal_0521, hpr:PARA_17270, bgm:CAL15_20670, pll:I858_001160, hpr:PARA_08880, hpr:PARA_18530, hpr:PARA_10620, hpr:PARA_08890, hpr:PARA_18890, hpr:PARA_02460, aan:D7S_01338, hpr:PARA_16080, hpr:PARA_10190, hpr:PARA_02470